Tyrosine, Tryptophan, and Phenylalanine Metabolism in an organism or community that the file does not name
Subsystem of curated_model_2017_09_19_13:35:42 (gulermalaria/iPfal17_curation), a genome-scale metabolic model of an organism or community that the file does not name. It holds 10 reactions and 8 genes.
The model file names no subsystems; reactions are grouped by the subsystem or pathway that their identifiers have in BiGG, VMH, KEGG or MetaCyc, so a group may be only a fragment of its pathway.

1. phenylalanine(histidine) transaminase, EC 2.6.1.1, 2.6.1.5, 2.6.1.57
   2_Oxoglutarate + L_Phenylalanine ⇌ L_Glutamate + Phenylpyruvate  (cytoplasm)
   Genes: PFB0200c

2. Tyrosine transaminase, EC 2.6.1.1, 2.6.1.5, 2.6.1.57
   2_Oxoglutarate + L_Tyrosine ⇌ 3 4 Hydroxyphenyl pyruvate + L_Glutamate  (cytoplasm)
   Genes: PFB0200c

3. 3-deoxy-7-phosphoheptulonate synthase, EC 2.5.1.54
   D Erythrose 4 phosphate + H2O + Phosphoenolpyruvate → 2 Dehydro 3 deoxy D arabino heptonate 7 phosphate + Phosphate  (cytoplasm)

4. 3-dehydroquinate synthase, EC 4.2.3.4
   2 Dehydro 3 deoxy D arabino heptonate 7 phosphate → 3_Dehydroquinate + Phosphate  (cytoplasm)

5. 3-dehydroquinate dehydratase, EC 4.2.1.10
   3_Dehydroquinate → 3_Dehydroshikimate + H2O  (cytoplasm)

6. shikimate dehydrogenase, EC 1.1.1.25, 1.1.1.282
   3_Dehydroshikimate + H + Nicotinamide adenine dinucleotide phosphate reduced ⇌ NADP+ + Shikimate  (cytoplasm)

7. Shikimate kinase, EC 2.7.1.71
   ATP + Shikimate → ADP + H + Shikimate 5 phosphate  (cytoplasm)
   Genes: PF02_0059 and PF02_0060 and PF3D7_0206400 and PFB0279w and PFB0280w

8. 3-phosphoshikimate 1-carboxyvinyltransferase, EC 2.5.1.19
   Phosphoenolpyruvate + Shikimate 5 phosphate ⇌ 5 O 1 Carboxyvinyl 3 phosphoshikimate + Phosphate  (cytoplasm)
   Genes: PFB0280w

9. chorismate synthase, EC 4.2.3.5
   5 O 1 Carboxyvinyl 3 phosphoshikimate → chorismate + Phosphate  (cytoplasm)
   Genes: PFF1105c

10. anthranilate synthase, EC 4.1.3.27
   chorismate + L_Glutamine → Anthranilate + L_Glutamate + H + Pyruvate  (cytoplasm)
   Genes: MAL13P1_319

Genes: PFB0200c, MAL13P1_319, PFF1105c, PFB0280w, PF02_0059, PF02_0060, PF3D7_0206400, PFB0279w